One subsystem of AGORA2 Staphylococcus aureus subsp aureus JH9, a genome-scale metabolic model of Staphylococcus aureus subsp aureus JH9, version 2.01: 67 reactions and 30 genes.

1. 2,3-Cyclic UMP 3-nucleotidohydrolase, EC 3.1.4.16
   2,3-cyclic UMP(1-) + H2O → 3-UMP(2-) + H+  (cytosol)
   Genes: SAURJH9_RS00695 or SAURJH9_RS05755
   MetaNetX MNXR34

2. 2,3-Cyclic CMP 3-nucleotidohydrolase, EC 3.1.4.16
   2,3-Cyclic CMP + H2O → 3-cmp + H+  (cytosol)
   Genes: SAURJH9_RS05755 or SAURJH9_RS00695
   MetaNetX MNXR35

3. 2,3-Cyclic AMP 3-nucleotidohydrolase, EC 3.1.4.16
   2,3-Cyclic AMP + H2O → 3-AMP(2-) + H+  (cytosol)
   Genes: SAURJH9_RS00695 or SAURJH9_RS05755
   MetaNetX MNXR36

4. 2,3-Cyclic GMP 3-nucleotidohydrolase, EC 3.1.4.16
   2,3-Cyclic GMP + H2O → 3-GMP + H+  (cytosol)
   Genes: SAURJH9_RS05755 or SAURJH9_RS00695
   MetaNetX MNXR37

5. Adenylate Kinase, EC 2.7.4.3
   AMP + ATP ⇌ 2 ADP  (cytosol)
   Genes: 359786.13.2384_17.peg
   Rhea 12976; KEGG R00127; MetaNetX MNXR95450

6. adenylate kinase (Inorganic triphosphate), EC 2.7.4.3
   AMP + triphosphate(5-) ⇌ ADP + Diphosphate  (cytosol)
   Genes: SAURJH9_RS12275
   MetaNetX MNXR480

7. Adentylate Kinase (GTP), EC 2.7.4.10, 2.7.4.4
   AMP + GTP ⇌ ADP + GDP  (cytosol)
   Genes: 359786.13.2384_17.peg
   MetaNetX MNXR95452

8. Adenylate Cyclase, EC 4.6.1.1
   ATP → 3,5-cyclic AMP(1-) + Diphosphate  (cytosol)
   Genes: SAURJH9_RS05335 or SAURJH9_RS05335
   Rhea 15392; KEGG R00089; MetaNetX MNXR95444

9. ADPribose Diphosphatase, EC 3.6.1.13
   ADPribose + H2O → AMP + 2 H+ + alpha-D-Ribose 5-phosphate  (cytosol)
   Genes: SAURJH9_RS08310
   MetaNetX MNXR95480

10. 3, 5-Bisphosphate Nucleotidase, EC 3.1.3.7, 3.1.3.97
   H2O + adenosine 3,5-bismonophosphate(4-) → AMP + phosphate  (cytosol)
   Rhea 10043; KEGG R00188; MetaNetX MNXR96321

11. ATPcytidine 5-Phosphotransferase, EC 2.7.1.213, 2.7.1.48
   ATP + Cytidine → ADP + CMP + H+  (cytosol)
   Genes: SAURJH9_RS08890
   Rhea 24677; KEGG R00513; MetaNetX MNXR97041

12. cytidine kinase (GTP), EC 2.7.1.213, 2.7.1.48
   Cytidine + GTP → CMP + GDP + H+  (cytosol)
   Genes: SAURJH9_RS08890
   Rhea 28165; KEGG R00517; MetaNetX MNXR97042

13. Cytidylate Kinase (CMP), EC 2.7.4.14, 2.7.4.25
   ATP + CMP ⇌ ADP + CDP  (cytosol)
   Genes: SAURJH9_RS08190
   Rhea 11603; KEGG R00512; MetaNetX MNXR97047

14. adenylate kinase (CTP)
   AMP + CTP ⇌ ADP + CDP  (cytosol)
   Genes: 359786.13.2384_17.peg

15. Nucleoside-Diphosphate Kinase (ATP:CDP), EC 2.7.4.6
   ATP + CDP ⇌ ADP + CTP  (cytosol)
   Genes: SAURJH9_RS08130
   Rhea 25240; KEGG R00570; MetaNetX MNXR101936

16. ribonucleoside-triphosphate reductase (CTP), EC 1.17.4.2
   CTP + Reduced thioredoxin → dCTP + H2O + Oxidized thioredoxin  (cytosol)
   Genes: SAURJH9_RS14380
   KEGG R02022; MetaNetX MNXR104076

17. adenylate kinase (dCTP)
   AMP + dCTP ⇌ ADP + dCDP  (cytosol)
   Genes: 359786.13.2384_17.peg

18. Cytidylate Kinase (dCMP), EC 2.7.4.13, 2.7.4.14, 2.7.4.25
   ATP + dCMP ⇌ ADP + dCDP  (cytosol)
   Genes: SAURJH9_RS08190
   Rhea 25097; KEGG R01665; MetaNetX MNXR97053

19. Nucleoside-Diphosphate Kinase (ATP:dCDP), EC 2.7.4.6
   ATP + dCDP ⇌ ADP + dCTP  (cytosol)
   Genes: SAURJH9_RS08130
   Rhea 27681; KEGG R02326; MetaNetX MNXR101939

20. Ribonucleoside-Diphosphate Reductase (CDP), EC 1.17.4.1
   CDP + Reduced thioredoxin → dCDP + H2O + Oxidized thioredoxin  (cytosol)
   Genes: SAURJH9_RS04035 and SAURJH9_RS04040 and SAURJH9_RS04045
   KEGG R02024; MetaNetX MNXR104064

21. Deoxyuridine Kinase (ATP:Deoxyuridine), EC 2.7.1.145, 2.7.1.21
   ATP + Deoxyuridine → ADP + dUMP + H+  (cytosol)
   Genes: SAURJH9_RS11695
   Rhea 28209; KEGG R02099; MetaNetX MNXR97817

22. Thymidylate Synthase, EC 2.1.1.45
   dUMP + 5,10-Methylenetetrahydrofolate → 7,8-Dihydrofolate + dTMP  (cytosol)
   Genes: 359786.13.1572_20.peg
   KEGG R02101; MetaNetX MNXR104889

23. DTMP Kinase, EC 2.7.4.12, 2.7.4.13, 2.7.4.9
   ATP + dTMP → ADP + dTDP  (cytosol)
   Genes: SAURJH9_RS02655
   Rhea 13520; KEGG R02094; MetaNetX MNXR97804

24. adenylate kinase (dTTP)
   AMP + dTTP ⇌ ADP + dTDP  (cytosol)
   Genes: 359786.13.2384_17.peg

25. Nucleoside-Diphosphate Kinase (ATP:dTDP), EC 2.7.4.6
   ATP + dTDP ⇌ ADP + dTTP  (cytosol)
   Genes: SAURJH9_RS08130
   Rhea 27685; KEGG R02093; MetaNetX MNXR101937

26. Deoxyuridine Phosphorylase, EC 2.4.2.1, 2.4.2.2, 2.4.2.3, 2.4.2.4
   Deoxyuridine + phosphate ⇌ 2-Deoxy-D-ribose 1-phosphate + uracil  (cytosol)
   Genes: (SAURJH9_RS11795 or SAURJH9_RS00650) or SAURJH9_RS11780
   Rhea 22827; KEGG R02484; MetaNetX MNXR97818

27. Inosine hydrolase, EC 3.2.2.8
   H2O + Inosine → Hypoxanthine + D-ribose  (cytosol)
   Genes: SAURJH9_RS01200
   MetaNetX MNXR69281

28. Nucleoside-Diphosphate Kinase (ATP:GDP), EC 2.7.4.6
   ATP + GDP ⇌ ADP + GTP  (cytosol)
   Genes: SAURJH9_RS08130
   Rhea 27689; KEGG R00330; MetaNetX MNXR96119

29. Nucleoside-Diphosphate Kinase (ATP:UDP), EC 2.7.4.6
   ATP + UDP ⇌ ADP + UTP  (cytosol)
   Genes: 359786.13.1615_16.peg
   Rhea 25101; KEGG R00156; MetaNetX MNXR101935

30. CTP Synthase (NH3), EC 6.3.4.2
   ATP + Ammonium + UTP → ADP + CTP + 2 H+ + phosphate  (cytosol)
   Genes: SAURJH9_RS11735
   Rhea 16600; KEGG R00571; MetaNetX MNXR96944

31. UTPcytidine 5-phosphotransferase, EC 2.7.1.48
   Cytidine + UTP → CMP + H+ + UDP  (cytosol)
   Genes: SAURJH9_RS08890
   MetaNetX MNXR73672

32. ribonucleoside-triphosphate reductase (UTP), EC 1.17.4.2
   Reduced thioredoxin + UTP → dUTP + H2O + Oxidized thioredoxin  (cytosol)
   Genes: SAURJH9_RS14380
   KEGG R02023; MetaNetX MNXR104079

33. adenylate kinase (dUTP)
   AMP + dUTP ⇌ ADP + dUDP  (cytosol)
   Genes: 359786.13.2384_17.peg

34. Nucleoside-Diphosphate Kinase (ATP:dUDP), EC 2.7.4.6
   ATP + dUDP ⇌ ADP + dUTP  (cytosol)
   Genes: SAURJH9_RS08130
   Rhea 28585; KEGG R02331; MetaNetX MNXR101938

35. Uridine triphosphate:AMP phosphotransferase, EC 2.7.4.10
   AMP + UTP ⇌ ADP + UDP  (cytosol)
   Genes: 359786.13.2384_17.peg
   MetaNetX MNXR73615

36. 5-Nucleotidase (AMP), EC 3.1.3.5
   AMP + H2O → Adenosine + phosphate  (cytosol)
   Genes: SAURJH9_RS00125
   Rhea 29378; KEGG R00183; MetaNetX MNXR102037

37. Purine-Nucleoside Phosphorylase (Adenosine), EC 2.4.2.1
   Adenosine + phosphate ⇌ Adenine + alpha-D-Ribose 1-phosphate  (cytosol)
   Genes: SAURJH9_RS11795 or SAURJH9_RS00650
   Rhea 27645; KEGG R01561; MetaNetX MNXR103343

38. Purine-Nucleoside Phosphorylase (Xanthosine), EC 2.4.2.-, 2.4.2.1
   phosphate + xanthosine ⇌ alpha-D-Ribose 1-phosphate + Xanthine  (cytosol)
   Genes: SAURJH9_RS11795 or SAURJH9_RS00650
   Rhea 27641; KEGG R02297; MetaNetX MNXR103349

39. Ribonucleoside-Diphosphate Reductase (ADP), EC 1.17.4.1
   ADP + Reduced thioredoxin → dADP + H2O + Oxidized thioredoxin  (cytosol)
   Genes: SAURJH9_RS04035 and SAURJH9_RS04045 and SAURJH9_RS04040
   KEGG R02017; MetaNetX MNXR104060

40. adenylate kinase (dATP)
   AMP + dATP ⇌ ADP + dADP  (cytosol)
   Genes: 359786.13.2384_17.peg

41. guanylate kinase (GMPdATP), EC 2.7.4.8
   dATP + GMP ⇌ dADP + GDP  (cytosol)
   Genes: SAURJH9_RS06745
   MetaNetX MNXR69139

42. Nucleoside-Diphosphate Kinase (ATP:dADP), EC 2.7.4.6
   ATP + dADP ⇌ ADP + dATP  (cytosol)
   Genes: SAURJH9_RS08130
   Rhea 27677; KEGG R01137; MetaNetX MNXR101940

43. ATP:AMP Phosphotransferase Ec:2.7.4.11
   ATP + dAMP(2-) ⇌ ADP + dADP  (cytosol)
   Genes: SAURJH9_RS12275
   MetaNetX MNXR68634

44. Ribonucleoside-Diphosphate Reductase (GDP), EC 1.17.4.1
   GDP + Reduced thioredoxin → dGDP + H2O + Oxidized thioredoxin  (cytosol)
   Genes: SAURJH9_RS04040 and SAURJH9_RS04045 and SAURJH9_RS04035
   KEGG R02019; MetaNetX MNXR104062

45. adenylate kinase (dGTP)
   AMP + dGTP ⇌ ADP + dGDP  (cytosol)
   Genes: 359786.13.2384_17.peg

46. Deoxyguanylate Kinase (dGMP:ATP), EC 2.7.4.12, 2.7.4.13, 2.7.4.8
   ATP + dGMP ⇌ ADP + dGDP  (cytosol)
   Genes: SAURJH9_RS06745
   Rhea 12700; KEGG R02090; MetaNetX MNXR97320

47. Nucleoside-Diphosphate Kinase (ATP:dGDP), EC 2.7.4.6
   ATP + dGDP ⇌ ADP + dGTP  (cytosol)
   Genes: SAURJH9_RS08130
   Rhea 27693; KEGG R01857; MetaNetX MNXR96118

48. Ribonucleoside-Diphosphate Reductase (UDP), EC 1.17.4.1
   Reduced thioredoxin + UDP → dUDP + H2O + Oxidized thioredoxin  (cytosol)
   Genes: SAURJH9_RS04035 and SAURJH9_RS04045 and SAURJH9_RS04040
   KEGG R02018; MetaNetX MNXR104066

49. ribonucleoside-triphosphate reductase (ATP), EC 1.17.4.2
   ATP + Reduced thioredoxin → dATP + H2O + Oxidized thioredoxin  (cytosol)
   Genes: SAURJH9_RS14380
   KEGG R02014; MetaNetX MNXR104070

50. ribonucleoside-triphosphate reductase (GTP), EC 1.17.4.2
   GTP + Reduced thioredoxin → dGTP + H2O + Oxidized thioredoxin  (cytosol)
   Genes: SAURJH9_RS14380
   KEGG R02020; MetaNetX MNXR104073

51. Thymidine Kinase (ATP:Thymidine), EC 2.7.1.145, 2.7.1.21
   ATP + Thymidine → ADP + dTMP + H+  (cytosol)
   Genes: SAURJH9_RS11695
   KEGG R01567; MetaNetX MNXR104885

52. uridylate kinase (UMP), EC 2.7.4.22
   ATP + UMP → ADP + UDP  (cytosol)

53. Adenylosuccinate Synthase, EC 6.3.4.4
   L-aspartate + GTP + IMP → N6-(1,2-Dicarboxyethyl)-AMP + GDP + 2 H+ + phosphate  (cytosol)
   Genes: 359786.13.50.peg
   Rhea 15756; KEGG R01135; MetaNetX MNXR95495

54. ITPcytidine 5-phosphotransferase, EC 2.7.4.14
   Cytidine + ITP(3-) → CMP + H+ + IDP(3-)  (cytosol)
   Genes: SAURJH9_RS08190
   MetaNetX MNXR73711

55. Nucleoside-Diphosphate Kinase (ATP:IDP), EC 2.7.4.6
   ATP + IDP(3-) ⇌ ADP + ITP(3-)  (cytosol)
   Genes: SAURJH9_RS08130
   Rhea 30350; KEGG R00722; MetaNetX MNXR101941

56. Deoxyadenosine Kinase, EC 2.7.1.145, 2.7.1.74, 2.7.1.76
   ATP + 2-deoxyadenosine → ADP + dAMP(2-) + H+  (cytosol)
   Genes: (SAURJH9_RS03135 or SAURJH9_RS03130) and (SAURJH9_RS03130 or SAURJH9_RS03135)
   Rhea 23455; KEGG R02089; MetaNetX MNXR97079

57. 5-Nucleotidase (dAMP), EC 3.1.3.5, 3.1.3.89
   dAMP(2-) + H2O → 2-deoxyadenosine + phosphate  (cytosol)
   Genes: SAURJH9_RS00125
   Rhea 29374; KEGG R02088; MetaNetX MNXR102036

58. Guanylate Kinase (GMP:ATP), EC 2.7.4.8
   ATP + GMP ⇌ ADP + GDP  (cytosol)
   Genes: SAURJH9_RS06745
   Rhea 20783; KEGG R00332; MetaNetX MNXR100144

59. GMP Reductase, EC 1.7.1.7
   GMP + 2 H+ + NADPH → IMP + NADP+ + Ammonium  (cytosol)
   Genes: 359786.13.1481.peg
   Rhea 17188; KEGG R01134; MetaNetX MNXR100382

60. IMP Dehydrogenase, EC 1.1.1.205
   H2O + IMP + NAD+ → H+ + NADH + Xanthosine 5-phosphate  (cytosol)
   Genes: 359786.13.486_19.peg
   Rhea 11711; KEGG R01130; MetaNetX MNXR100830

61. GMP Synthase, EC 6.3.5.2
   ATP + L-glutamine + H2O + Xanthosine 5-phosphate → AMP + L-glutamate + GMP + 2 H+ + Diphosphate  (cytosol)
   Genes: 359786.13.485_17.peg
   Rhea 11683; KEGG R01231; MetaNetX MNXR100384

62. 5-Nucleotidase (GMP), EC 3.1.3.5
   GMP + H2O → Guanosine + phosphate  (cytosol)
   Genes: SAURJH9_RS00125
   Rhea 27717; KEGG R01227; MetaNetX MNXR100381

63. Guanosine ribohydrolase, EC 3.2.2.1
   Guanosine + H2O → Guanine + D-ribose  (cytosol)
   Genes: SAURJH9_RS01200
   MetaNetX MNXR69180

64. 5-Nucleotidase (XMP), EC 3.1.3.5
   H2O + Xanthosine 5-phosphate → phosphate + xanthosine  (cytosol)
   Genes: SAURJH9_RS00125
   Rhea 28533; KEGG R02719; MetaNetX MNXR102029

65. Xanthosine hydrolase, EC 3.2.2.8
   H2O + xanthosine → D-ribose + Xanthine  (cytosol)
   Genes: SAURJH9_RS01200
   MetaNetX MNXR70077

66. 5-Nucleotidase (dGMP), EC 3.1.3.5, 3.1.3.89
   dGMP + H2O → Deoxyguanosine + phosphate  (cytosol)
   Genes: SAURJH9_RS00125
   Rhea 29382; KEGG R01968; MetaNetX MNXR102038

67. ATP:Deoxyguanosine 5-Phosphotransferase, EC 2.7.1.113
   ATP + Deoxyguanosine → ADP + dGMP + H+  (cytosol)
   Genes: (SAURJH9_RS03130 or SAURJH9_RS03135) and (SAURJH9_RS03130 or SAURJH9_RS03135)
   MetaNetX MNXR1527

Genes: SAURJH9_RS00695, SAURJH9_RS05755, 359786.13.2384_17.peg, SAURJH9_RS12275, SAURJH9_RS05335, SAURJH9_RS08310, 359786.13.50.peg, SAURJH9_RS11735, SAURJH9_RS08890, SAURJH9_RS08190, SAURJH9_RS03135, SAURJH9_RS03130, SAURJH9_RS06745, SAURJH9_RS02655, SAURJH9_RS11695, SAURJH9_RS11795, SAURJH9_RS00650, SAURJH9_RS11780, 359786.13.1481.peg, 359786.13.485_17.peg, SAURJH9_RS01200, 359786.13.486_19.peg, SAURJH9_RS08130, 359786.13.1615_16.peg, SAURJH9_RS00125, SAURJH9_RS04035, SAURJH9_RS04045, SAURJH9_RS04040, SAURJH9_RS14380, 359786.13.1572_20.peg

Subsystem: Nucleotide interconversion